One subsystem of Bifidobacterium longum DJO10A (maitevs/proyecto_redes), a genome-scale metabolic model of Bifidobacterium longum DJO10A: 3 reactions and 1 gene.
The model file names no subsystems; reactions are grouped by the subsystem or pathway that their identifiers have in BiGG, VMH, KEGG or MetaCyc, so a group may be only a fragment of its pathway.

reaction | equation | compartment | EC | gene rule | PMID
GTP 7, 8-8, 9-Dihydrolase | GTP + H2O => Formamidopyrimidine nucleoside triphosphate | cytosol | 3.5.4.16 | 6666666_58915_peg_1908 | -
2-Amino-4-Hydroxy-6- (Erythro-1, 2, 3-Trihydroxypropyl) Dihydropteridine Triphosphate 7, 8-8, 9-Dihydrolase | 7,8-dihydroneopterin 3-triphosphate(4-) + H2O => 2,5-Diamino-6-(5-triphosphoryl-3,4-trihydroxy-2-oxopentyl)- amino-4-oxopyrimidine | cytosol | 3.5.4.16 | 6666666_58915_peg_1908 | -
GTP 7, 8-8, 9-Dihydrolase | 2,5-Diaminopyrimidine nucleoside triphosphate => 2,5-Diamino-6-(5-triphosphoryl-3,4-trihydroxy-2-oxopentyl)- amino-4-oxopyrimidine | cytosol | 3.5.4.16 | 6666666_58915_peg_1908 | -

Subsystem: TETRAHYDROBIOPTERIN METABOLISM